A KEGG organism pathway
Organism: Sulfurimonas sp. CVO (Prokaryotes > Bacteria > Campylobacterota > Sulfurimonas)
Projected from a reference pathway through KEGG orthologs, so not all of it need apply to this organism.

[Reaction sequence 1]
(1) L-Glutamate => L-Glutamyl-tRNA(Glu). tRNA(Glu) + L-Glutamate + ATP <=> L-Glutamyl-tRNA(Glu) + Diphosphate + AMP (R05578, EC 6.1.1.17). Catalysed by glutamyl-tRNA synthetase: CVO_04540, CVO_08850.
(2) L-Glutamyl-tRNA(Glu) => (S)-4-Amino-5-oxopentanoate. L-Glutamyl-tRNA(Glu) + NADPH + H+ <=> (S)-4-Amino-5-oxopentanoate + tRNA(Glu) + NADP+ (R04109, EC 1.2.1.70). Catalysed by glutamyl-tRNA reductase: CVO_05710.
(3) (S)-4-Amino-5-oxopentanoate => 5-Aminolevulinate. 5-Aminolevulinate <=> (S)-4-Amino-5-oxopentanoate (R02272, EC 5.4.3.8). Catalysed by glutamate-1-semialdehyde 2,1-aminomutase: hemL (CVO_04310).
(4) 5-Aminolevulinate => Porphobilinogen. 2 5-Aminolevulinate <=> Porphobilinogen + 2 H2O (R00036, EC 4.2.1.24). Catalysed by porphobilinogen synthase: hemB (CVO_07820).
(5) Porphobilinogen => Hydroxymethylbilane. 4 Porphobilinogen + H2O <=> Hydroxymethylbilane + 4 Ammonia (R00084, EC 2.5.1.61). Catalysed by hydroxymethylbilane synthase: CVO_05690.
(6) Hydroxymethylbilane => Uroporphyrinogen III. Hydroxymethylbilane <=> Uroporphyrinogen III + H2O (R03165, EC 4.2.1.75). Catalysed by uroporphyrinogen-III synthase: CVO_05195, CVO_07650.
(7) Uroporphyrinogen III => Coproporphyrinogen III. Uroporphyrinogen III <=> Coproporphyrinogen III + 4 CO2 (R03197, EC 4.1.1.37). Catalysed by uroporphyrinogen decarboxylase: CVO_06730.
(8) Coproporphyrinogen III => Protoporphyrinogen IX. Coproporphyrinogen III + 2 S-Adenosyl-L-methionine <=> Protoporphyrinogen IX + 2 CO2 + 2 L-Methionine + 2 5'-Deoxyadenosine (R06895, EC 1.3.98.3). Catalysed by oxygen-independent coproporphyrinogen III oxidase: hemN (CVO_06890).
(9) Protoporphyrinogen IX => Protoporphyrin. Protoporphyrinogen IX + 3 Acceptor <=> Protoporphyrin + 3 Reduced acceptor (R12605, EC 1.3.99.-). Catalysed by protoporphyrinogen IX oxidase: hemJ (CVO_07800).
(10) Protoporphyrin => Heme. Protoporphyrin + Fe2+ <=> Heme + 2 H+ (R00310, EC 4.98.1.1). Catalysed by protoporphyrin/coproporphyrin ferrochelatase: CVO_05460.

[Reaction sequence 2 (genes listed for only part of it)]
(1) GTP => 2,5-Diamino-6-(5-phospho-D-ribosylamino)pyrimidin-4(3H)-one. GTP + 4 H2O <=> Formate + 2,5-Diamino-6-(5-phospho-D-ribosylamino)pyrimidin-4(3H)-one + 2 Orthophosphate (R00425, EC 3.5.4.25). Catalysed by GTP cyclohydrolase II: ribA (CVO_07825); 3,4-dihydroxy 2-butanone 4-phosphate synthase / GTP cyclohydrolase II: CVO_05025.
(2) 2,5-Diamino-6-(5-phospho-D-ribosylamino)pyrimidin-4(3H)-one => 5-Amino-6-(5'-phosphoribosylamino)uracil. 2,5-Diamino-6-(5-phospho-D-ribosylamino)pyrimidin-4(3H)-one + H2O <=> 5-Amino-6-(5'-phosphoribosylamino)uracil + Ammonia (R03459, EC 3.5.4.26). Catalysed by diaminohydroxyphosphoribosylaminopyrimidine deaminase / 5-amino-6-(5-phosphoribosylamino)uracil reductase: ribD (CVO_06505).
(3) 5-Amino-6-(5'-phosphoribosylamino)uracil => 5-Amino-6-(5'-phospho-D-ribitylamino)uracil. 5-Amino-6-(5'-phospho-D-ribitylamino)uracil + NADP+ <=> 5-Amino-6-(5'-phosphoribosylamino)uracil + NADPH + H+ (R03458, EC 1.1.1.193). Catalysed by diaminohydroxyphosphoribosylaminopyrimidine deaminase / 5-amino-6-(5-phosphoribosylamino)uracil reductase: ribD.
(4) 5-Amino-6-(5'-phospho-D-ribitylamino)uracil => 5-Amino-6-(1-D-ribitylamino)uracil. Reaction R07280. No gene is listed for this step.
(5) New starting compound: D-Ribulose 5-phosphate => L-3,4-Dihydroxybutan-2-one 4-phosphate. D-Ribulose 5-phosphate <=> L-3,4-Dihydroxybutan-2-one 4-phosphate + Formate (R07281, EC 4.1.99.12). Catalysed by 3,4-dihydroxy 2-butanone 4-phosphate synthase / GTP cyclohydrolase II: CVO_05025.
(6) 5-Amino-6-(1-D-ribitylamino)uracil + L-3,4-Dihydroxybutan-2-one 4-phosphate => 6,7-Dimethyl-8-(D-ribityl)lumazine. 5-Amino-6-(1-D-ribitylamino)uracil + L-3,4-Dihydroxybutan-2-one 4-phosphate <=> 6,7-Dimethyl-8-(D-ribityl)lumazine + 2 H2O + Orthophosphate (R04457, EC 2.5.1.78). Catalysed by 6,7-dimethyl-8-ribityllumazine synthase: CVO_07750.
(7) 6,7-Dimethyl-8-(D-ribityl)lumazine => Riboflavin. 2 6,7-Dimethyl-8-(D-ribityl)lumazine <=> Riboflavin + 5-Amino-6-(1-D-ribitylamino)uracil (R00066, EC 2.5.1.9). Catalysed by riboflavin synthase: ribE (CVO_00675).
(8) Riboflavin => FMN. ATP + Riboflavin <=> ADP + FMN (R00549, EC 2.7.1.26). Catalysed by riboflavin kinase / FMN adenylyltransferase: CVO_03185.
(9) FMN => FAD. ATP + FMN <=> Diphosphate + FAD (R00161, EC 2.7.7.2). Catalysed by riboflavin kinase / FMN adenylyltransferase: CVO_03185.

[Reaction sequence 3]
(1) UMP <=> UDP. ATP + UMP <=> ADP + UDP (R00158, EC 2.7.4.22). Catalysed by uridylate kinase: CVO_06350.
(2) UDP <=> UTP. ATP + UDP <=> ADP + UTP (R00156, EC 2.7.4.6). Catalysed by nucleoside-diphosphate kinase: CVO_01460.
(3) UTP => CTP. ATP + UTP + Ammonia <=> ADP + Orthophosphate + CTP (R00571, EC 6.3.4.2). Catalysed by CTP synthase: CVO_09675. Alternatively: ATP + UTP + L-Glutamine + H2O <=> ADP + Orthophosphate + CTP + L-Glutamate (R00573, EC 6.3.4.2). Catalysed by CTP synthase: CVO_09675.
(4) CTP <=> CDP. ATP + CDP <=> ADP + CTP (R00570, EC 2.7.4.6). Catalysed by nucleoside-diphosphate kinase: CVO_01460.

[Reaction sequence 4]
(1) L-Aspartate => Iminoaspartate. L-Aspartate + Oxygen <=> Iminoaspartate + Hydrogen peroxide (R00481, EC 1.4.3.16). Catalysed by L-aspartate oxidase: nadB (CVO_07660).
(2) Iminoaspartate => Quinolinate. Quinolinate + 2 H2O + Orthophosphate <=> Iminoaspartate + Glycerone phosphate (R04292, EC 2.5.1.72). Catalysed by quinolinate synthase: nadA (CVO_06560).
(3) Quinolinate => Nicotinate D-ribonucleotide. Nicotinate D-ribonucleotide + Diphosphate + CO2 <=> Quinolinate + 5-Phospho-alpha-D-ribose 1-diphosphate (R03348, EC 2.4.2.19). Catalysed by nicotinate-nucleotide pyrophosphorylase (carboxylating): CVO_06555.
(4) Nicotinate D-ribonucleotide => Deamino-NAD+. ATP + Nicotinate D-ribonucleotide <=> Diphosphate + Deamino-NAD+ (R03005, EC 2.7.7.18). Catalysed by nicotinate-nucleotide adenylyltransferase: nadD (CVO_01560).
(5) Deamino-NAD+ => NAD+. ATP + Deamino-NAD+ + Ammonia <=> AMP + Diphosphate + NAD+ (R00189, EC 6.3.1.5). Catalysed by NAD+ synthase: CVO_05745.

[Reaction sequence 5]
(1) L-Valine <=> 3-Methyl-2-oxobutanoic acid. L-Valine + 2-Oxoglutarate <=> 3-Methyl-2-oxobutanoic acid + L-Glutamate (R01214, EC 2.6.1.42). Catalysed by branched-chain amino acid aminotransferase: CVO_00895.
(2) 3-Methyl-2-oxobutanoic acid => 2-Dehydropantoate. 5,10-Methylenetetrahydrofolate + 3-Methyl-2-oxobutanoic acid + H2O <=> Tetrahydrofolate + 2-Dehydropantoate (R01226, EC 2.1.2.11). Catalysed by 3-methyl-2-oxobutanoate hydroxymethyltransferase: panB (CVO_01800).
(3) 2-Dehydropantoate => (R)-Pantoate. (R)-Pantoate + NADP+ <=> 2-Dehydropantoate + NADPH + H+ (R02472, EC 1.1.1.169). Catalysed by 2-dehydropantoate 2-reductase: CVO_00360.
(4) New starting compound: L-Aspartate => beta-Alanine. L-Aspartate <=> beta-Alanine + CO2 (R00489, EC 4.1.1.11). Catalysed by aspartate 1-decarboxylase: CVO_08125.
(5) (R)-Pantoate + beta-Alanine => Pantothenate. ATP + (R)-Pantoate + beta-Alanine <=> AMP + Diphosphate + Pantothenate (R02473, EC 6.3.2.1). Catalysed by pantoate--beta-alanine ligase: CVO_07930.

[Reaction sequence 6]
(1) Pantothenate => D-4'-Phosphopantothenate. ATP + Pantothenate <=> ADP + D-4'-Phosphopantothenate (R03018, EC 2.7.1.33). Catalysed by type III pantothenate kinase: CVO_05605.
(2) D-4'-Phosphopantothenate => (R)-4'-Phosphopantothenoyl-L-cysteine. CTP + D-4'-Phosphopantothenate + L-Cysteine <=> CMP + Diphosphate + (R)-4'-Phosphopantothenoyl-L-cysteine (R04231, EC 6.3.2.5). Catalysed by phosphopantothenoylcysteine decarboxylase / phosphopantothenate---cysteine ligase: coaBC (CVO_05225).
(3) (R)-4'-Phosphopantothenoyl-L-cysteine => Pantetheine 4'-phosphate. (R)-4'-Phosphopantothenoyl-L-cysteine <=> Pantetheine 4'-phosphate + CO2 (R03269, EC 4.1.1.36). Catalysed by phosphopantothenoylcysteine decarboxylase / phosphopantothenate---cysteine ligase: coaBC.
(4) Pantetheine 4'-phosphate => Dephospho-CoA. ATP + Pantetheine 4'-phosphate <=> Diphosphate + Dephospho-CoA (R03035, EC 2.7.7.3). Catalysed by pantetheine-phosphate adenylyltransferase: CVO_04745.
(5) Dephospho-CoA => CoA. ATP + Dephospho-CoA <=> ADP + CoA (R00130, EC 2.7.1.24). Catalysed by dephospho-CoA kinase: CVO_00040.

[Reaction sequence 7]
(1) Pimeloyl-[acyl-carrier protein] => 8-Amino-7-oxononanoate. Pimeloyl-[acyl-carrier protein] + L-Alanine <=> 8-Amino-7-oxononanoate + Acyl-carrier protein + CO2 (R10124, EC 2.3.1.47). Catalysed by 8-amino-7-oxononanoate synthase: CVO_00830.
(2) New starting compound: Pimeloyl-CoA => 8-Amino-7-oxononanoate. Pimeloyl-CoA + L-Alanine <=> 8-Amino-7-oxononanoate + CoA + CO2 (R03210, EC 2.3.1.47). Catalysed by 8-amino-7-oxononanoate synthase: CVO_00830.
(3) 8-Amino-7-oxononanoate => 7,8-Diaminononanoate. S-Adenosyl-L-methionine + 8-Amino-7-oxononanoate <=> S-Adenosyl-4-methylthio-2-oxobutanoate + 7,8-Diaminononanoate (R03231, EC 2.6.1.62). Catalysed by adenosylmethionine---8-amino-7-oxononanoate aminotransferase: CVO_03465.
(4) 7,8-Diaminononanoate => Dethiobiotin. ATP + 7,8-Diaminononanoate + CO2 <=> ADP + Orthophosphate + Dethiobiotin (R03182, EC 6.3.3.3). Catalysed by dethiobiotin synthetase: bioD (CVO_07455).
(5) Dethiobiotin => Biotin. Dethiobiotin + Sulfur donor + 2 S-Adenosyl-L-methionine + 2 e- + 2 H+ <=> Biotin + 2 L-Methionine + 2 5'-Deoxyadenosine (R01078, EC 2.8.1.6). Catalysed by biotin synthase: CVO_08750.

[Reaction sequence 8]
(1) GTP => (8S)-3',8-Cyclo-7,8-dihydroguanosine 5'-triphosphate. GTP + S-Adenosyl-L-methionine + Reduced acceptor <=> (8S)-3',8-Cyclo-7,8-dihydroguanosine 5'-triphosphate + 5'-Deoxyadenosine + L-Methionine + Acceptor (R09394, EC 4.1.99.22). Catalysed by GTP 3',8-cyclase: moaA (CVO_00725).
(2) (8S)-3',8-Cyclo-7,8-dihydroguanosine 5'-triphosphate => Precursor Z. (8S)-3',8-Cyclo-7,8-dihydroguanosine 5'-triphosphate + H2O <=> Precursor Z + Diphosphate (R11372, EC 4.6.1.17). Catalysed by cyclic pyranopterin monophosphate synthase: moaC (CVO_00150).
(3) Precursor Z => Molybdopterin. Precursor Z + 2 Thiocarboxy-[sulfur-carrier protein] <=> Molybdopterin + 2 Sulfur-carrier protein (R09395, EC 2.8.1.12). Catalysed by molybdopterin synthase catalytic subunit: CVO_08390.
(4) Molybdopterin => Adenylated molybdopterin. ATP + Molybdopterin <=> Diphosphate + Adenylated molybdopterin (R09726, EC 2.7.7.75). Catalysed by molybdopterin adenylyltransferase: CVO_03970.
(5) Adenylated molybdopterin => Molybdoenzyme molybdenum cofactor. Adenylated molybdopterin + Molybdate <=> Molybdoenzyme molybdenum cofactor + AMP + H2O (R09735, EC 2.10.1.1). Catalysed by molybdopterin molybdotransferase: CVO_00740, CVO_08385.

[Reaction sequence 9]
(1) Chorismate => 3-[(1-Carboxyvinyl)oxy]benzoate. Chorismate <=> 3-[(1-Carboxyvinyl)oxy]benzoate + H2O (R10666, EC 4.2.1.151). Catalysed by chorismate dehydratase: CVO_08400.
(2) 3-[(1-Carboxyvinyl)oxy]benzoate => 6-Amino-6-deoxyfutalosine. S-Adenosyl-L-methionine + 3-[(1-Carboxyvinyl)oxy]benzoate + H2O <=> 6-Amino-6-deoxyfutalosine + L-Methionine + HCO3- (R10667, EC 2.5.1.120). Catalysed by aminodeoxyfutalosine synthase: mqnE (CVO_02635).
(3) 6-Amino-6-deoxyfutalosine => Dehypoxanthine futalosine. 6-Amino-6-deoxyfutalosine + H2O <=> Dehypoxanthine futalosine + Adenine (R10668, EC 3.2.2.30). Catalysed by adenosylhomocysteine/aminodeoxyfutalosine nucleosidase: CVO_03000.
(4) Dehypoxanthine futalosine => Cyclic dehypoxanthine futalosine. Dehypoxanthine futalosine + S-Adenosyl-L-methionine <=> Cyclic dehypoxanthine futalosine + 5'-Deoxyadenosine + L-Methionine (R08588, EC 1.21.98.1). Catalysed by cyclic dehypoxanthinyl futalosine synthase: CVO_07740.
(5) Cyclic dehypoxanthine futalosine => 1,4-Dihydroxy-6-naphthoate. Cyclic dehypoxanthine futalosine <=> 1,4-Dihydroxy-6-naphthoate + Glycerone (R08589, EC 4.1.99.29). Catalysed by 5,8-dihydroxy-2-naphthoate synthase: CVO_00190.

[Reaction sequence 10]
(1) IMP => N6-(1,2-Dicarboxyethyl)-AMP. GTP + IMP + L-Aspartate <=> GDP + Orthophosphate + N6-(1,2-Dicarboxyethyl)-AMP (R01135, EC 6.3.4.4). Catalysed by adenylosuccinate synthase: CVO_00550.
(2) N6-(1,2-Dicarboxyethyl)-AMP => AMP. N6-(1,2-Dicarboxyethyl)-AMP <=> Fumarate + AMP (R01083, EC 4.3.2.2). Catalysed by adenylosuccinate lyase: CVO_09565.
(3) AMP => ADP. ATP + AMP <=> 2 ADP (R00127, EC 2.7.4.3). Catalysed by adenylate kinase: CVO_04395, CVO_04400.
(4) ADP => ATP. ATP + NDP <=> ADP + Nucleoside triphosphate (R00331, EC 2.7.4.6). Catalysed by nucleoside-diphosphate kinase: CVO_01460.

[Reaction sequence 11 (genes listed for only part of it)]
(1) Malonyl-[acyl-carrier protein] => Malonyl-[acp] methyl ester. S-Adenosyl-L-methionine + Malonyl-[acyl-carrier protein] <=> S-Adenosyl-L-homocysteine + Malonyl-[acp] methyl ester (R09543, EC 2.1.1.197). Catalysed by malonyl-CoA O-methyltransferase: CVO_09745.
(2) Malonyl-[acp] methyl ester => 3-Ketoglutaryl-[acp] methyl ester. Malonyl-[acp] methyl ester + Malonyl-[acyl-carrier protein] <=> 3-Ketoglutaryl-[acp] methyl ester + CO2 + Acyl-carrier protein (R10115, EC 2.3.1.179). Catalysed by 3-oxoacyl-[acyl-carrier-protein] synthase II: CVO_02080.
(3) 3-Ketoglutaryl-[acp] methyl ester => 3-Hydroxyglutaryl-[acp] methyl ester. 3-Ketoglutaryl-[acp] methyl ester + NADPH + H+ <=> 3-Hydroxyglutaryl-[acp] methyl ester + NADP+ (R10116, EC 1.1.1.100). Catalysed by 3-oxoacyl-[acyl-carrier protein] reductase: fabG (CVO_02030).
(4) 3-Hydroxyglutaryl-[acp] methyl ester => Enoylglutaryl-[acp] methyl ester. 3-Hydroxyglutaryl-[acp] methyl ester <=> Enoylglutaryl-[acp] methyl ester + H2O (R10117, EC 4.2.1.59). Catalysed by 3-hydroxyacyl-[acyl-carrier-protein] dehydratase: fabZ (CVO_02700).
(5) Enoylglutaryl-[acp] methyl ester => Glutaryl-[acp] methyl ester. Enoylglutaryl-[acp] methyl ester + NADPH + H+ <=> Glutaryl-[acp] methyl ester + NADP+ (R10118, EC 1.3.1.10). Catalysed by enoyl-[acyl-carrier protein] reductase I: fabI (CVO_01580).
(6) Glutaryl-[acp] methyl ester => 3-Ketopimeloyl-[acp] methyl ester. Glutaryl-[acp] methyl ester + Malonyl-[acyl-carrier protein] <=> 3-Ketopimeloyl-[acp] methyl ester + CO2 + Acyl-carrier protein (R10119, EC 2.3.1.179). Catalysed by 3-oxoacyl-[acyl-carrier-protein] synthase II: CVO_02080.
(7) 3-Ketopimeloyl-[acp] methyl ester => 3-Hydroxypimeloyl-[acp] methyl ester. 3-Ketopimeloyl-[acp] methyl ester + NADPH + H+ <=> 3-Hydroxypimeloyl-[acp] methyl ester + NADP+ (R10120, EC 1.1.1.100). Catalysed by 3-oxoacyl-[acyl-carrier protein] reductase: fabG.
(8) 3-Hydroxypimeloyl-[acp] methyl ester => Enoylpimeloyl-[acp] methyl ester. 3-Hydroxypimeloyl-[acp] methyl ester <=> Enoylpimeloyl-[acp] methyl ester + H2O (R10121, EC 4.2.1.59). Catalysed by 3-hydroxyacyl-[acyl-carrier-protein] dehydratase: fabZ.
(9) Enoylpimeloyl-[acp] methyl ester => Pimeloyl-[acyl-carrier protein] methyl ester. Enoylpimeloyl-[acp] methyl ester + NADPH + H+ <=> Pimeloyl-[acyl-carrier protein] methyl ester + NADP+ (R10122, EC 1.3.1.10). Catalysed by enoyl-[acyl-carrier protein] reductase I: fabI.
(10) Pimeloyl-[acyl-carrier protein] methyl ester => Pimeloyl-[acyl-carrier protein]. Reaction R09725. No gene is listed for this step.

[Reaction sequence 12 (genes listed for only part of it)]
(1) L-Glutamyl-tRNA(Glu) => (S)-4-Amino-5-oxopentanoate. Reaction R04109 (CVO_05710), as in step 2 of reaction sequence 1.
(2) (S)-4-Amino-5-oxopentanoate => 5-Aminolevulinate. Reaction R02272 (hemL), as in step 3 of reaction sequence 1.
(3) 5-Aminolevulinate => Porphobilinogen. Reaction R00036 (hemB), as in step 4 of reaction sequence 1.
(4) Porphobilinogen => Hydroxymethylbilane. Reaction R00084 (CVO_05690), as in step 5 of reaction sequence 1.
(5) Hydroxymethylbilane => Uroporphyrinogen III. Reaction R03165 (CVO_05195, CVO_07650), as in step 6 of reaction sequence 1.
(6) Uroporphyrinogen III => Precorrin 2. 2 S-Adenosyl-L-methionine + Uroporphyrinogen III <=> 2 S-Adenosyl-L-homocysteine + Precorrin 2 (R03194, EC 2.1.1.107). Catalysed by uroporphyrin-III C-methyltransferase: cobA (CVO_00290).
(7) Precorrin 2 => Sirohydrochlorin. Precorrin 2 + NAD+ <=> Sirohydrochlorin + NADH + H+ (R03947, EC 1.3.1.76). Catalysed by precorrin-2 dehydrogenase: CVO_00330.
(8) Sirohydrochlorin => Siroheme. Reaction R02864. No gene is listed for this step.

[Reaction sequence 13]
(1) L-Glutamine => Carbamoyl phosphate. 2 ATP + L-Glutamine + HCO3- + H2O <=> 2 ADP + Orthophosphate + L-Glutamate + Carbamoyl phosphate (R00575, EC 6.3.5.5). Catalysed by carbamoyl-phosphate synthase large subunit: CVO_02675; carbamoyl-phosphate synthase small subunit: CVO_00560.
(2) Carbamoyl phosphate => N-Carbamoyl-L-aspartate. Carbamoyl phosphate + L-Aspartate <=> Orthophosphate + N-Carbamoyl-L-aspartate (R01397, EC 2.1.3.2). Catalysed by aspartate carbamoyltransferase catalytic subunit: CVO_07450.
(3) N-Carbamoyl-L-aspartate => (S)-Dihydroorotate. (S)-Dihydroorotate + H2O <=> N-Carbamoyl-L-aspartate (R01993, EC 3.5.2.3). Catalysed by dihydroorotase: CVO_05520, CVO_06790.
(4) (S)-Dihydroorotate => Orotate. (S)-Dihydroorotate + Quinone <=> Orotate + Hydroquinone (R01868, EC 1.3.5.2). Catalysed by dihydroorotate dehydrogenase: CVO_05175.
(5) Orotate + 5-Phospho-alpha-D-ribose 1-diphosphate => Orotidine 5'-phosphate. Orotidine 5'-phosphate + Diphosphate <=> Orotate + 5-Phospho-alpha-D-ribose 1-diphosphate (R01870, EC 2.4.2.10). Catalysed by orotate phosphoribosyltransferase: CVO_09730.
(6) Orotidine 5'-phosphate => UMP. Orotidine 5'-phosphate <=> UMP + CO2 (R00965, EC 4.1.1.23). Catalysed by orotidine-5'-phosphate decarboxylase: CVO_02760.

[Reaction sequence 14 (genes listed for only part of it)]
(1) D-Erythrose 4-phosphate <=> 4-Phospho-D-erythronate. Reaction R01825. No gene is listed for this step.
(2) 4-Phospho-D-erythronate <=> 2-Oxo-3-hydroxy-4-phosphobutanoate. Reaction R04210. No gene is listed for this step.
(3) 2-Oxo-3-hydroxy-4-phosphobutanoate <=> O-Phospho-4-hydroxy-L-threonine. Reaction R05085. No gene is listed for this step.
(4) O-Phospho-4-hydroxy-L-threonine => 2-Amino-3-oxo-4-phosphonooxybutyrate. O-Phospho-4-hydroxy-L-threonine + NAD+ <=> 2-Amino-3-oxo-4-phosphonooxybutyrate + NADH + H+ (R05681, EC 1.1.1.262). Catalysed by 4-hydroxythreonine-4-phosphate dehydrogenase: CVO_05575.
(5) 2-Amino-3-oxo-4-phosphonooxybutyrate => 3-Amino-2-oxopropyl phosphate. 2-Amino-3-oxo-4-phosphonooxybutyrate <=> 3-Amino-2-oxopropyl phosphate + CO2 (R07406, EC 1.1.1.262). Catalysed by 4-hydroxythreonine-4-phosphate dehydrogenase: CVO_05575.
(6) 3-Amino-2-oxopropyl phosphate => Pyridoxine phosphate. 3-Amino-2-oxopropyl phosphate + 1-Deoxy-D-xylulose 5-phosphate <=> Pyridoxine phosphate + Orthophosphate + 2 H2O (R05838, EC 2.6.99.2). Catalysed by pyridoxine 5-phosphate synthase: CVO_05570.
(7) Pyridoxine phosphate => Pyridoxal phosphate. Pyridoxine phosphate + Oxygen <=> Hydrogen peroxide + Pyridoxal phosphate (R00278, EC 1.4.3.5). Catalysed by pyridoxamine 5'-phosphate oxidase: pdxH (CVO_02055).

[Reaction sequence 15 (genes listed for only part of it)]
(1) Tetrahydrofolate => 5,10-Methylenetetrahydrofolate. 5,10-Methylenetetrahydrofolate + Glycine + H2O <=> Tetrahydrofolate + L-Serine (R00945, EC 2.1.2.1). Catalysed by glycine hydroxymethyltransferase: CVO_01120, CVO_03600.
(2) 5,10-Methylenetetrahydrofolate <=> 5,10-Methenyltetrahydrofolate. 5,10-Methylenetetrahydrofolate + NADP+ <=> 5,10-Methenyltetrahydrofolate + NADPH (R01220, EC 1.5.1.5). Catalysed by methylenetetrahydrofolate dehydrogenase (NADP+) / methenyltetrahydrofolate cyclohydrolase: folD (CVO_04290).
(3) 5,10-Methenyltetrahydrofolate <=> 10-Formyltetrahydrofolate. 5,10-Methenyltetrahydrofolate + H2O <=> 10-Formyltetrahydrofolate + H+ (R01655, EC 3.5.4.9). Catalysed by methylenetetrahydrofolate dehydrogenase (NADP+) / methenyltetrahydrofolate cyclohydrolase: folD.
(4) 10-Formyltetrahydrofolate => Tetrahydrofolate. Reaction R00943. No gene is listed for this step.

[Reaction sequence 16 (genes listed for only part of it)]
(1) Octanoyl-[acp] => [Lipoyl-carrier protein E2]-N6-octanoyl-L-lysine. Reaction R12427. No gene is listed for this step.
(2) [Lipoyl-carrier protein E2]-N6-octanoyl-L-lysine => Enzyme N6-(dihydrolipoyl)lysine. [Lipoyl-carrier protein E2]-N6-octanoyl-L-lysine + [Fe-S] cluster scaffold protein carrying a [4Fe-4S]2+ cluster + 2 S-Adenosyl-L-methionine + 2 Reduced [2Fe-2S] ferredoxin + 8 H+ <=> Enzyme N6-(dihydrolipoyl)lysine + [Fe-S] cluster scaffold protein + 2 Hydrogen sulfide + 4 Fe2+ + 2 L-Methionine + 2 5'-Deoxyadenosine + 2 Oxidized [2Fe-2S] ferredoxin (R12423, EC 2.8.1.8). Catalysed by lipoyl synthase: lipA (CVO_04230).
(3) From the substrate of step 1: Octanoyl-[acp] => [Glycine cleavage system H]-N6-octanoyl-L-lysine. Octanoyl-[acp] + Glycine cleavage system H <=> [Glycine cleavage system H]-N6-octanoyl-L-lysine + Acyl-carrier protein (R12428, EC 2.3.1.181). Catalysed by lipoyl(octanoyl) transferase: CVO_04225.
(4) [Glycine cleavage system H]-N6-octanoyl-L-lysine => Dihydrolipoylprotein. [Glycine cleavage system H]-N6-octanoyl-L-lysine + [Fe-S] cluster scaffold protein carrying a [4Fe-4S]2+ cluster + 2 S-Adenosyl-L-methionine + 2 Reduced [2Fe-2S] ferredoxin + 8 H+ <=> Dihydrolipoylprotein + [Fe-S] cluster scaffold protein + 2 Hydrogen sulfide + 4 Fe2+ + 2 L-Methionine + 2 5'-Deoxyadenosine + 2 Oxidized [2Fe-2S] ferredoxin (R12424, EC 2.8.1.8). Catalysed by lipoyl synthase: lipA.

[Reaction sequence 17 (genes listed for only part of it)]
(1) Glycine + NAD+ => ADP-5-ethyl-4-methylthiazole-2-carboxylate. Reaction R12026. No gene is listed for this step.
(2) ADP-5-ethyl-4-methylthiazole-2-carboxylate => 2-(2-Carboxy-4-methylthiazol-5-yl)ethyl phosphate. Reaction R10711. No gene is listed for this step.
(3) New starting compound: Aminoimidazole ribotide => 4-Amino-2-methyl-5-(phosphooxymethyl)pyrimidine. Aminoimidazole ribotide + S-Adenosyl-L-methionine <=> 4-Amino-2-methyl-5-(phosphooxymethyl)pyrimidine + 5'-Deoxyadenosine + L-Methionine + Formate + CO (R03472, EC 4.1.99.17). Catalysed by phosphomethylpyrimidine synthase: thiC (CVO_02610).
(4) 4-Amino-2-methyl-5-(phosphooxymethyl)pyrimidine => 4-Amino-5-hydroxymethyl-2-methylpyrimidine diphosphate. Reaction R04509. No gene is listed for this step.
(5) 4-Amino-5-hydroxymethyl-2-methylpyrimidine diphosphate + 2-(2-Carboxy-4-methylthiazol-5-yl)ethyl phosphate => Thiamin monophosphate. 4-Amino-5-hydroxymethyl-2-methylpyrimidine diphosphate + 2-(2-Carboxy-4-methylthiazol-5-yl)ethyl phosphate <=> Thiamin monophosphate + Diphosphate + CO2 (R10712, EC 2.5.1.3). Catalysed by thiamine-phosphate pyrophosphorylase: CVO_03780, CVO_04975.
(6) Thiamin monophosphate => Thiamin diphosphate. ATP + Thiamin monophosphate <=> ADP + Thiamin diphosphate (R00617, EC 2.7.4.16). Catalysed by thiamine-monophosphate kinase: CVO_04025.

[Further reactions]
  Sirohydrochlorin => Cobalt-sirohydrochlorin. Sirohydrochlorin + Cobalt ion <=> Cobalt-sirohydrochlorin + 2 H+ (R05807, EC 4.99.1.3). Catalysed by sirohydrochlorin cobaltochelatase: CVO_01110.
  Isochorismate => 2-Succinyl-5-enolpyruvyl-6-hydroxy-3-cyclohexene-1-carboxylate. Isochorismate + 2-Oxoglutarate <=> 2-Succinyl-5-enolpyruvyl-6-hydroxy-3-cyclohexene-1-carboxylate + CO2 (R08165, EC 2.2.1.9). Catalysed by 2-succinyl-5-enolpyruvyl-6-hydroxy-3-cyclohexene-1-carboxylate synthase: CVO_08520.
  1-Deoxy-D-xylulose 5-phosphate + Iminoglycine + Thiocarboxy-[sulfur-carrier protein] => 2-[(2R,5Z)-2-Carboxy-4-methylthiazol-5(2H)-ylidene]ethyl phosphate. 1-Deoxy-D-xylulose 5-phosphate + Iminoglycine + Thiocarboxy-[sulfur-carrier protein] <=> 2-[(2R,5Z)-2-Carboxy-4-methylthiazol-5(2H)-ylidene]ethyl phosphate + Sulfur-carrier protein + 2 H2O (R10247, EC 2.8.1.10). Catalysed by thiazole synthase: CVO_08675.
  Demethylmenaquinol => Menaquinol. Demethylmenaquinol + S-Adenosyl-L-methionine <=> Menaquinol + S-Adenosyl-L-homocysteine (R09736, EC 2.1.1.163). Catalysed by demethylmenaquinone methyltransferase / 2-methoxy-6-polyprenyl-1,4-benzoquinol methylase: ubiE (CVO_06500).
  4-Hydroxybenzoate + all-trans-Polyprenyl diphosphate => 4-Hydroxy-3-polyprenylbenzoate. all-trans-Polyprenyl diphosphate + 4-Hydroxybenzoate <=> 4-Hydroxy-3-polyprenylbenzoate + Diphosphate (R05000, EC 2.5.1.39). Catalysed by 4-hydroxybenzoate polyprenyltransferase: CVO_01255.
  4-Hydroxy-3-polyprenylbenzoate => 2-Polyprenylphenol. 2-Polyprenylphenol + CO2 <=> 4-Hydroxy-3-polyprenylbenzoate (R04985, EC 4.1.1.98). Catalysed by 4-hydroxy-3-polyprenylbenzoate decarboxylase: CVO_05685; flavin prenyltransferase: CVO_04740.
  2-Methoxy-6-all-trans-polyprenyl-1,4-benzoquinol => 5-Methoxy-2-methyl-3-(all-trans-polyprenyl)benzene-1,4-diol. S-Adenosyl-L-methionine + 2-Methoxy-6-all-trans-polyprenyl-1,4-benzoquinol <=> S-Adenosyl-L-homocysteine + 5-Methoxy-2-methyl-3-(all-trans-polyprenyl)benzene-1,4-diol (R09737, EC 2.1.1.201). Catalysed by demethylmenaquinone methyltransferase / 2-methoxy-6-polyprenyl-1,4-benzoquinol methylase: ubiE.
  Coproporphyrin III => Fe-coproporphyrin III. Fe-coproporphyrin III + 2 H+ <=> Coproporphyrin III + Fe2+ (R11329, EC 4.99.1.9). Catalysed by protoporphyrin/coproporphyrin ferrochelatase: CVO_05460.
  7,8-Dihydroneopterin => 6-(Hydroxymethyl)-7,8-dihydropterin. 7,8-Dihydroneopterin <=> Glycolaldehyde + 6-(Hydroxymethyl)-7,8-dihydropterin (R03504, EC 4.1.2.25). Catalysed by 7,8-dihydroneopterin aldolase/epimerase/oxygenase: CVO_06570.
  6-(Hydroxymethyl)-7,8-dihydropterin => Dihydropteroate. 6-(Hydroxymethyl)-7,8-dihydropterin + 4-Aminobenzoate <=> Dihydropteroate + H2O (R03066, EC 2.5.1.15). Catalysed by dihydropteroate synthase: folP (CVO_01935).
  6-Hydroxymethyl-7,8-dihydropterin diphosphate => Dihydropteroate. 6-Hydroxymethyl-7,8-dihydropterin diphosphate + 4-Aminobenzoate <=> Diphosphate + Dihydropteroate (R03067, EC 2.5.1.15). Catalysed by dihydropteroate synthase: folP.
  Dihydropteroate => Dihydrofolate. ATP + Dihydropteroate + L-Glutamate <=> ADP + Orthophosphate + Dihydrofolate (R02237, EC 6.3.2.12, 6.3.2.17). Catalysed by dihydrofolate synthase / folylpolyglutamate synthase: CVO_02170.
  D-Glucose 1-phosphate => UDP-glucose. UTP + D-Glucose 1-phosphate <=> Diphosphate + UDP-glucose (R00289, EC 2.7.7.9). Catalysed by UTP--glucose-1-phosphate uridylyltransferase: galU (CVO_02650).
  UDP-glucose => UDP-glucuronate. UDP-glucose + H2O + 2 NAD+ <=> UDP-glucuronate + 2 NADH + 2 H+ (R00286, EC 1.1.1.22). Catalysed by UDPglucose 6-dehydrogenase: CVO_08605.
  6-Amino-6-deoxyfutalosine => Futalosine. 6-Amino-6-deoxyfutalosine + H2O <=> Futalosine + Ammonia (R10695, EC 3.5.4.40). Catalysed by aminodeoxyfutalosine deaminase: CVO_06475.
  8-Amino-7-(carboxyamino)nonanoate => Dethiobiotin. 8-Amino-7-(carboxyamino)nonanoate + ATP <=> Dethiobiotin + ADP + Orthophosphate (R12934, EC 6.3.3.3). Catalysed by dethiobiotin synthetase: bioD.
  Siroheme => 12,18-Didecarboxysiroheme. Siroheme <=> 12,18-Didecarboxysiroheme + 2 CO2 (R12000, EC 4.1.1.111). Catalysed by siroheme decarboxylase: CVO_00335.
  Chorismate => 4-Amino-4-deoxychorismate. Chorismate + L-Glutamine <=> 4-Amino-4-deoxychorismate + L-Glutamate (R01716, EC 2.6.1.85). Catalysed by para-aminobenzoate synthetase component I: CVO_07445.
  4-Amino-4-deoxychorismate => 4-Aminobenzoate. 4-Amino-4-deoxychorismate <=> 4-Aminobenzoate + Pyruvate (R05553, EC 4.1.3.38). Catalysed by 4-amino-4-deoxychorismate lyase: CVO_07595.
  GTP => 7,8-Dihydroneopterin 3'-triphosphate. GTP + H2O <=> 7,8-Dihydroneopterin 3'-triphosphate + Formate (R00424, EC 3.5.4.16). Catalysed by GTP cyclohydrolase IA: folE (CVO_09615); GTP cyclohydrolase I: CVO_07550.
  7,8-Dihydroneopterin 3'-triphosphate => 6-Pyruvoyltetrahydropterin. 7,8-Dihydroneopterin 3'-triphosphate <=> 6-Pyruvoyltetrahydropterin + Triphosphate (R04286, EC 4.2.3.12). Catalysed by 6-pyruvoyltetrahydropterin/6-carboxytetrahydropterin synthase: CVO_00735.
  4-Methyl-5-(2-phosphooxyethyl)thiazole + 4-Amino-5-hydroxymethyl-2-methylpyrimidine diphosphate => Thiamin monophosphate. 4-Amino-5-hydroxymethyl-2-methylpyrimidine diphosphate + 4-Methyl-5-(2-phosphooxyethyl)thiazole <=> Diphosphate + Thiamin monophosphate (R03223, EC 2.5.1.3). Catalysed by thiamine-phosphate pyrophosphorylase: CVO_03780, CVO_04975.
  NAD+ => NADP+. ATP + NAD+ <=> ADP + NADP+ (R00104, EC 2.7.1.23). Catalysed by NAD+ kinase: CVO_04410.
  Tetrahydrofolate <=> THF-L-glutamate. ATP + Tetrahydrofolate + L-Glutamate <=> ADP + Orthophosphate + THF-L-glutamate (R00942, EC 6.3.2.17). Catalysed by dihydrofolate synthase / folylpolyglutamate synthase: CVO_02170.
  UDP-glucuronate <=> UDP-D-galacturonate (R01385, EC 5.1.3.6). Catalysed by UDP-glucuronate 4-epimerase: CVO_08595.
  Enzyme N6-(dihydrolipoyl)lysine <=> Enzyme N6-(lipoyl)lysine. Enzyme N6-(dihydrolipoyl)lysine + NAD+ <=> Enzyme N6-(lipoyl)lysine + NADH + H+ (R07618, EC 1.8.1.4). Catalysed by dihydrolipoyl dehydrogenase: lpdA (CVO_04235).
  L-Methionine => S-Adenosyl-L-methionine. Orthophosphate + Diphosphate + S-Adenosyl-L-methionine <=> ATP + L-Methionine + H2O (R00177, EC 2.5.1.6). Catalysed by S-adenosylmethionine synthetase: CVO_01450, CVO_02630.
  L-Cysteine => [Enzyme]-S-sulfanylcysteine. [Enzyme]-cysteine + L-Cysteine <=> [Enzyme]-S-sulfanylcysteine + L-Alanine (R07460, EC 2.8.1.7). Catalysed by cysteine desulfurase: nifS (CVO_00175).
  THF-polyglutamate <=> THF-polyglutamate. ATP + THF-polyglutamate(n) + L-Glutamate <=> ADP + Orthophosphate + THF-polyglutamate(n+1) (R04241, EC 6.3.2.17). Catalysed by dihydrofolate synthase / folylpolyglutamate synthase: CVO_02170.

[Other genes on the map]
  folK (CVO_06465): 2-amino-4-hydroxy-6-hydroxymethyldihydropteridine diphosphokinase [K00950; EC 2.7.6.3]

Name of this pathway: Biosynthesis of cofactors - Sulfurimonas sp. CVO
KEGG pathway sulc01240
Class: Pathway map

[Modules complete in this genome]
  Riboflavin biosynthesis, plants and bacteria, GTP => riboflavin/FMN/FAD (M00125)
  Adenine ribonucleotide biosynthesis, IMP => ADP,ATP (M00049)
  Pyrimidine ribonucleotide biosynthesis, UMP => UDP/UTP,CDP/CTP (M00052)
  NAD biosynthesis, aspartate => quinolinate => NAD (M00115)
  Pantothenate biosynthesis, valine/L-aspartate => pantothenate (M00119)
  Coenzyme A biosynthesis, pantothenate => CoA (M00120)
  Heme biosynthesis, plants and bacteria, glutamate => heme (M00121)
  Biotin biosynthesis, pimeloyl-ACP/CoA => biotin (M00123)
  Molybdenum cofactor biosynthesis, GTP => molybdenum cofactor (M00880)
  Menaquinone biosynthesis, modified futalosine pathway (M00931)
